A KEGG organism pathway
Organism: Spirosoma sp. KCTC 42546 (Prokaryotes > Bacteria > Bacteroidota > Spirosoma)
Derived from the reference map by orthology, which does not show that the pathway is active here.
Only part of this genome's gene assignments is listed here. (part 2 of 2)

## Further reactions
5-Aminolevulinate <=> Porphobilinogen. 2 5-Aminolevulinate <=> Porphobilinogen + 2 H2O (R00036, EC 4.2.1.24). Catalysed by porphobilinogen synthase: hemB (EXU85_32970).
Porphobilinogen <=> Hydroxymethylbilane. 4 Porphobilinogen + H2O <=> Hydroxymethylbilane + 4 Ammonia (R00084, EC 2.5.1.61). Catalysed by hydroxymethylbilane synthase: hemC (EXU85_33300).
Hydroxymethylbilane <=> Uroporphyrinogen III. Hydroxymethylbilane <=> Uroporphyrinogen III + H2O (R03165, EC 4.2.1.75). Catalysed by uroporphyrinogen-III synthase: EXU85_07665.
Uroporphyrinogen III <=> Precorrin 2. 2 S-Adenosyl-L-methionine + Uroporphyrinogen III <=> 2 S-Adenosyl-L-homocysteine + Precorrin 2 (R03194, EC 2.1.1.107). Catalysed by uroporphyrin-III C-methyltransferase: cobA (EXU85_16105), cobA (EXU85_35190).
3-Phospho-D-glycerate <=> 3-Phosphonooxypyruvate. 3-Phospho-D-glycerate + NAD+ <=> 3-Phosphonooxypyruvate + NADH + H+ (R01513, EC 1.1.1.95). Catalysed by D-3-phosphoglycerate dehydrogenase / 2-oxoglutarate reductase: serA (EXU85_20965), EXU85_28240.
D-Glyceraldehyde 3-phosphate <=> 3-Phospho-D-glycerate. D-Glyceraldehyde 3-phosphate + NADP+ + H2O <=> 3-Phospho-D-glycerate + NADPH + H+ (R01058, EC 1.2.1.9). Catalysed by glyceraldehyde-3-phosphate dehydrogenase (NADP+): EXU85_10540, EXU85_15170.
D-Fructose 6-phosphate <=> D-Erythrose 4-phosphate. D-Fructose 6-phosphate + Orthophosphate <=> Acetyl phosphate + D-Erythrose 4-phosphate + H2O (R00761, EC 4.1.2.22). Catalysed by xylulose-5-phosphate/fructose-6-phosphate phosphoketolase: EXU85_08030.
D-Ribose 5-phosphate <=> 5-Phospho-alpha-D-ribose 1-diphosphate. ATP + D-Ribose 5-phosphate <=> AMP + 5-Phospho-alpha-D-ribose 1-diphosphate (R01049, EC 2.7.6.1). Catalysed by ribose-phosphate pyrophosphokinase: EXU85_18200.
L-Serine <=> O-Acetyl-L-serine. L-Serine + Acetyl-CoA <=> O-Acetyl-L-serine + CoA (R00586, EC 2.3.1.30). Catalysed by serine O-acetyltransferase: EXU85_12570.
Hydrogen sulfide + O-Acetyl-L-serine <=> Acetate + L-Cysteine. O-Acetyl-L-serine + Hydrogen sulfide <=> L-Cysteine + Acetate (R00897, EC 2.5.1.47). Catalysed by cysteine synthase: cysK (EXU85_12565), EXU85_24360, EXU85_26085, EXU85_31050.
L-Serine <=> 5,10-Methylenetetrahydromethanopterin. L-Serine + 5,6,7,8-Tetrahydromethanopterin <=> 5,10-Methylenetetrahydromethanopterin + Glycine + H2O (R09099, EC 2.1.2.1). Catalysed by glycine hydroxymethyltransferase: EXU85_32815.
2-Phospho-D-glycerate <=> 3-Phospho-D-glycerate (R01518, EC 5.4.2.11, 5.4.2.12). Catalysed by 2,3-bisphosphoglycerate-dependent phosphoglycerate mutase: EXU85_08515; 2,3-bisphosphoglycerate-independent phosphoglycerate mutase: EXU85_33390.
alpha-D-Glucose 6-phosphate <=> beta-D-Fructose 6-phosphate (R02740, EC 5.3.1.9). Catalysed by glucose-6-phosphate isomerase: EXU85_23860.
Homogentisate <=> 4-Maleylacetoacetate. Homogentisate + Oxygen <=> 4-Maleylacetoacetate (R02519, EC 1.13.11.5). Catalysed by homogentisate 1,2-dioxygenase: EXU85_06385.
3,4-Dihydroxybenzoate <=> 3-Carboxy-cis,cis-muconate. 3,4-Dihydroxybenzoate + Oxygen <=> 3-Carboxy-cis,cis-muconate (R01631, EC 1.13.11.3). Catalysed by protocatechuate 3,4-dioxygenase, alpha subunit: EXU85_00810; protocatechuate 3,4-dioxygenase, beta subunit: pcaH (EXU85_00805), EXU85_14575, EXU85_25420.
4-Hydroxybenzoate <=> 3,4-Dihydroxybenzoate. 4-Hydroxybenzoate + Oxygen + NADPH + H+ <=> 3,4-Dihydroxybenzoate + NADP+ + H2O (R01298, EC 1.14.13.2). Catalysed by p-hydroxybenzoate 3-monooxygenase: EXU85_00825.
D-Gluconic acid <=> 6-Phospho-D-gluconate. ATP + D-Gluconic acid <=> ADP + 6-Phospho-D-gluconate (R01737, EC 2.7.1.12). Catalysed by gluconokinase: EXU85_24890.
D-Gluconic acid <=> 2-Keto-D-gluconic acid. D-Gluconic acid + FAD <=> 2-Keto-D-gluconic acid + FADH2 (R01741, EC 1.1.99.3). Catalysed by gluconate 2-dehydrogenase gamma chain: EXU85_08390.
2-Dehydro-3-deoxy-D-gluconate <=> (4S)-4,6-Dihydroxy-2,5-dioxohexanoate. 2-Dehydro-3-deoxy-D-gluconate + NAD+ <=> (4S)-4,6-Dihydroxy-2,5-dioxohexanoate + NADH + H+ (R01542, EC 1.1.1.127). Catalysed by 2-dehydro-3-deoxy-D-gluconate 5-dehydrogenase: EXU85_21505, EXU85_26285.
L-Aspartate 4-semialdehyde <=> (2S,4S)-4-Hydroxy-2,3,4,5-tetrahydrodipicolinate. L-Aspartate 4-semialdehyde + Pyruvate <=> (2S,4S)-4-Hydroxy-2,3,4,5-tetrahydrodipicolinate + H2O (R10147, EC 4.3.3.7). Catalysed by 4-hydroxy-tetrahydrodipicolinate synthase: EXU85_02735, EXU85_13950, EXU85_19310.
3-Hydroxypimeloyl-CoA <=> 3-Oxopimeloyl-CoA. 3-Hydroxypimeloyl-CoA + NAD+ <=> 3-Oxopimeloyl-CoA + NADH + H+ (R05305, EC 1.1.1.35). Catalysed by 3-hydroxyacyl-CoA dehydrogenase / enoyl-CoA hydratase / 3-hydroxybutyryl-CoA epimerase: EXU85_32200; 3-hydroxyacyl-CoA dehydrogenase: EXU85_05500.
3-Oxopimeloyl-CoA <=> Glutaryl-CoA. 3-Oxopimeloyl-CoA + CoA <=> Glutaryl-CoA + Acetyl-CoA (R05586, EC 2.3.1.16). Catalysed by acetyl-CoA acyltransferase: EXU85_33840.
Xanthine <=> Urate. Xanthine + NAD+ + H2O <=> Urate + NADH + H+ (R02103, EC 1.17.1.4). Catalysed by xanthine dehydrogenase YagR molybdenum-binding subunit: EXU85_17565, EXU85_32955; xanthine dehydrogenase YagS FAD-binding subunit: EXU85_17570, EXU85_32950; xanthine dehydrogenase small subunit: EXU85_15840; xanthine dehydrogenase large subunit: EXU85_15835; xanthine dehydrogenase YagT iron-sulfur-binding subunit: EXU85_17575, EXU85_32945.
Urate <=> 5-Hydroxyisourate. Urate + Oxygen + H2O <=> 5-Hydroxyisourate + Hydrogen peroxide (R02106, EC 1.7.3.3). Catalysed by urate oxidase: pucL (EXU85_15930).
5-Hydroxyisourate <=> 5-Hydroxy-2-oxo-4-ureido-2,5-dihydro-1H-imidazole-5-carboxylate. 5-Hydroxyisourate + H2O <=> 5-Hydroxy-2-oxo-4-ureido-2,5-dihydro-1H-imidazole-5-carboxylate (R06601, EC 3.5.2.17). Catalysed by 5-hydroxyisourate hydrolase: uraH (EXU85_15955).
5-Hydroxy-2-oxo-4-ureido-2,5-dihydro-1H-imidazole-5-carboxylate <=> (S)-Allantoin. 5-Hydroxy-2-oxo-4-ureido-2,5-dihydro-1H-imidazole-5-carboxylate <=> (S)-Allantoin + CO2 (R06604, EC 4.1.1.97). Catalysed by 2-oxo-4-hydroxy-4-carboxy-5-ureidoimidazoline decarboxylase: uraD (EXU85_15950).
(S)-Allantoin <=> Allantoate. (S)-Allantoin + H2O <=> Allantoate (R02425, EC 3.5.2.5). Catalysed by allantoinase: allB (EXU85_15935).
Ammonia <=> L-Glutamine. ATP + L-Glutamate + Ammonia <=> ADP + Orthophosphate + L-Glutamine (R00253, EC 6.3.1.2). Catalysed by glutamine synthetase: EXU85_00195, EXU85_18475, EXU85_18480.
Allantoate <=> (S)-Ureidoglycine. Allantoate + H2O <=> (S)-Ureidoglycine + Ammonia + CO2 (R02423, EC 3.5.3.9). Catalysed by allantoate deiminase: EXU85_15940, EXU85_15960.
(S)-Ureidoglycine <=> (S)-Ureidoglycolate. (S)-Ureidoglycine + H2O <=> (S)-Ureidoglycolate + Ammonia (R05554, EC 3.5.3.26). Catalysed by (S)-ureidoglycine aminohydrolase: EXU85_15945.
Urate <=> 5-Hydroxyisourate. Urate + NADH + H+ + Oxygen <=> 5-Hydroxyisourate + NAD+ + H2O (R09514, EC 1.14.13.113). Catalysed by FAD-dependent urate hydroxylase: EXU85_11915.
1,3,7-Trimethyluric acid <=> 3,6,8-Trimethylallantoin. 1,3,7-Trimethyluric acid + Oxygen + 2 H2O <=> 3,6,8-Trimethylallantoin + CO2 + Hydrogen peroxide (R07981, EC 1.7.3.3). Catalysed by urate oxidase: pucL.
Acrylic acid <=> Acrylamide. Acrylic acid + Ammonia <=> Acrylamide + H2O (R05551, EC 3.5.1.4). Catalysed by amidase: EXU85_04965, EXU85_17555, EXU85_25490, EXU85_29155.
3'-Phosphoadenylyl sulfate <=> Adenylyl sulfate. 3'-Phosphoadenylyl sulfate + H2O <=> Adenylyl sulfate + Orthophosphate (R00508, EC 3.1.3.7). Catalysed by bifunctional oligoribonuclease and PAP phosphatase NrnA: EXU85_31955.
Sulfite <=> Sulfate. Sulfite + Oxygen + H2O <=> Sulfate + Hydrogen peroxide (R00533, EC 1.8.3.1). Catalysed by sulfite oxidase: EXU85_07315.
O-Succinyl-L-homoserine + Hydrogen sulfide <=> L-Homocysteine + Succinate (R01288, EC 2.5.1.48, 2.5.1.-). Catalysed by cystathionine gamma-synthase: EXU85_07190, EXU85_12355; O-succinylhomoserine sulfhydrylase: EXU85_18155.
Methanethiol <=> Dimethyl sulfide. S-Adenosyl-L-methionine + Methanethiol <=> S-Adenosyl-L-homocysteine + Dimethyl sulfide (R11546, EC 2.1.1.334). Catalysed by methanethiol S-methyltransferase: EXU85_22930.
Thiosulfate <=> Sulfite. Thiosulfate + Cyanide ion <=> Sulfite + Thiocyanate (R01931, EC 2.8.1.1). Catalysed by thiosulfate sulfurtransferase: EXU85_22890.
Parapyruvate <=> Pyruvate. Parapyruvate <=> 2 Pyruvate (R00008, EC 4.1.3.17). Catalysed by 4-hydroxy-4-methyl-2-oxoglutarate aldolase: EXU85_26220.
D-Glucose 1-phosphate <=> UDP-glucose. UTP + D-Glucose 1-phosphate <=> Diphosphate + UDP-glucose (R00289, EC 2.7.7.9). Catalysed by UTP--glucose-1-phosphate uridylyltransferase: galU (EXU85_05950), EXU85_21675.
UDP-glucose <=> UDP-glucuronate. UDP-glucose + H2O + 2 NAD+ <=> UDP-glucuronate + 2 NADH + 2 H+ (R00286, EC 1.1.1.22). Catalysed by UDPglucose 6-dehydrogenase: EXU85_27835.
4-Carboxy-4-hydroxy-2-oxoadipate <=> Pyruvate + Oxaloacetate. 4-Carboxy-4-hydroxy-2-oxoadipate <=> Oxaloacetate + Pyruvate (R00350, EC 4.1.3.17). Catalysed by 4-hydroxy-4-methyl-2-oxoglutarate aldolase: EXU85_26220.
(R)-Lactate <=> Pyruvate. (R)-Lactate + NAD+ <=> Pyruvate + NADH + H+ (R00704, EC 1.1.1.28). Catalysed by D-lactate dehydrogenase: EXU85_02350.
Ethanol <=> Acetaldehyde. Ethanol + NADP+ <=> Acetaldehyde + NADPH + H+ (R00746, EC 1.1.1.2). Catalysed by alcohol dehydrogenase (NADP+): EXU85_18685.
D-Fructose 1-phosphate <=> Glycerone phosphate. D-Fructose 1-phosphate <=> Glycerone phosphate + D-Glyceraldehyde (R02568, EC 4.1.2.13). Catalysed by fructose-bisphosphate aldolase, class II: fbaA.
D-Glucose 1-phosphate <=> alpha-D-Glucose. D-Glucose 1-phosphate + H2O <=> alpha-D-Glucose + Orthophosphate (R00947, EC 3.1.3.10). Catalysed by glucose-1-phosphatase: EXU85_13210.
alpha-D-Glucose <=> beta-D-Glucose (R01602, EC 5.1.3.3). Catalysed by aldose 1-epimerase: EXU85_19395, EXU85_21230, EXU85_22430.
beta-D-Glucose <=> D-Glucono-1,5-lactone. beta-D-Glucose + NAD+ <=> D-Glucono-1,5-lactone + NADH + H+ (R01520, EC 1.1.1.47). Catalysed by glucose 1-dehydrogenase: EXU85_14595, EXU85_17025.
D-Glucono-1,5-lactone <=> D-Gluconic acid. D-Glucono-1,5-lactone + H2O <=> D-Gluconic acid (R01519, EC 3.1.1.17). Catalysed by gluconolactonase: EXU85_00350, EXU85_07790, EXU85_26400, EXU85_30380.
beta-D-Glucose <=> D-Glucono-1,5-lactone. beta-D-Glucose + NADP+ <=> D-Glucono-1,5-lactone + NADPH + H+ (R01521, EC 1.1.1.47). Catalysed by glucose 1-dehydrogenase: EXU85_14595, EXU85_17025.
beta-D-Glucose <=> beta-D-Glucose 6-phosphate. ATP + beta-D-Glucose <=> ADP + beta-D-Glucose 6-phosphate (R01600, EC 2.7.1.2). Catalysed by glucokinase: EXU85_00125, EXU85_08220, EXU85_13850, EXU85_21310.
alpha-D-Glucose <=> alpha-D-Glucose 6-phosphate. ATP + alpha-D-Glucose <=> ADP + alpha-D-Glucose 6-phosphate (R01786, EC 2.7.1.2). Catalysed by glucokinase: EXU85_00125, EXU85_08220, EXU85_13850, EXU85_21310.
D-Glucose 1-phosphate <=> alpha-D-Glucose 6-phosphate (R00959, EC 5.4.2.2). Catalysed by phosphoglucomutase: EXU85_09700.
myo-Inositol <=> 2,4,6/3,5-Pentahydroxycyclohexanone. myo-Inositol + NAD+ <=> 2,4,6/3,5-Pentahydroxycyclohexanone + NADH + H+ (R01183, EC 1.1.1.18). Catalysed by myo-inositol 2-dehydrogenase / D-chiro-inositol 1-dehydrogenase: EXU85_33580.
2,4,6/3,5-Pentahydroxycyclohexanone <=> 3D-3,5/4-Trihydroxycyclohexane-1,2-dione. 2,4,6/3,5-Pentahydroxycyclohexanone <=> 3D-3,5/4-Trihydroxycyclohexane-1,2-dione + H2O (R02782, EC 4.2.1.44). Catalysed by inosose dehydratase: EXU85_07545, EXU85_09495, EXU85_14680.
Cholesterol <=> Cholest-4-en-3-one. Cholesterol + Oxygen <=> Cholest-4-en-3-one + Hydrogen peroxide (R01459, EC 1.1.3.6). Catalysed by cholesterol oxidase: EXU85_07865.
D-Glucuronate <=> D-Glucuronate 1-phosphate. ATP + D-Glucuronate <=> ADP + D-Glucuronate 1-phosphate (R01476, EC 2.7.1.43). Catalysed by glucuronokinase: EXU85_05945.
D-Glucuronate <=> D-Fructuronate (R01482, EC 5.3.1.12). Catalysed by glucuronate isomerase: uxaC.
Pyridoxine <=> Pyridoxal. Pyridoxine + NADP+ <=> Pyridoxal + NADPH + H+ (R01708, EC 1.1.1.65). Catalysed by pyridoxine 4-dehydrogenase: EXU85_33150.
Pyridoxamine <=> Pyridoxal. Pyridoxamine + H2O + Oxygen <=> Pyridoxal + Ammonia + Hydrogen peroxide (R01710, EC 1.4.3.5). Catalysed by pyridoxamine 5'-phosphate oxidase: EXU85_12520, pdxH (EXU85_19705).
Pyridoxine <=> Pyridoxal. Pyridoxine + Oxygen <=> Pyridoxal + Hydrogen peroxide (R01711, EC 1.4.3.5). Catalysed by pyridoxamine 5'-phosphate oxidase: EXU85_12520, pdxH.
L-Homoserine <=> O-Phospho-L-homoserine. ATP + L-Homoserine <=> ADP + O-Phospho-L-homoserine (R01771, EC 2.7.1.39). Catalysed by homoserine kinase: EXU85_04255.
O-Phospho-L-homoserine <=> L-Threonine. O-Phospho-L-homoserine + H2O <=> L-Threonine + Orthophosphate (R01466, EC 4.2.3.1). Catalysed by threonine synthase: EXU85_20845, thrC (EXU85_34720).
L-Threonine <=> Glycine. L-Threonine <=> Glycine + Acetaldehyde (R00751, EC 4.1.2.48). Catalysed by threonine aldolase: EXU85_01165, EXU85_18080.
L-Homoserine <=> L-Aspartate 4-semialdehyde. L-Homoserine + NAD+ <=> L-Aspartate 4-semialdehyde + NADH + H+ (R01773, EC 1.1.1.3). Catalysed by bifunctional aspartokinase / homoserine dehydrogenase 1: thrA.
L-Homoserine <=> L-Aspartate 4-semialdehyde. L-Homoserine + NADP+ <=> L-Aspartate 4-semialdehyde + NADPH + H+ (R01775, EC 1.1.1.3). Catalysed by bifunctional aspartokinase / homoserine dehydrogenase 1: thrA.
L-Homoserine <=> O-Succinyl-L-homoserine. Succinyl-CoA + L-Homoserine <=> CoA + O-Succinyl-L-homoserine (R01777, EC 2.3.1.46). Catalysed by homoserine O-acetyltransferase/O-succinyltransferase: EXU85_03970, EXU85_04955, metX (EXU85_28670).
Pectin <=> Pectate. Pectin + n H2O <=> n Methanol + Pectate (R02362, EC 3.1.1.11). Catalysed by pectinesterase: EXU85_29585.
L-Rhamnose <=> L-Rhamnulose (R02437, EC 5.3.1.14). Catalysed by L-rhamnose isomerase / sugar isomerase: EXU85_17610.
2-Dehydro-3-deoxy-L-rhamnonate <=> 2,4-Diketo-3-deoxy-L-fuconate. 2-Dehydro-3-deoxy-L-rhamnonate + NAD+ <=> 2,4-Diketo-3-deoxy-L-fuconate + NADH + H+ (R11339, EC 1.1.1.401). Catalysed by 2-dehydro-3-deoxy-L-rhamnonate dehydrogenase (NAD+): EXU85_20030, EXU85_24690.
2,4-Diketo-3-deoxy-L-fuconate <=> (S)-Lactate. 2,4-Diketo-3-deoxy-L-fuconate + H2O <=> (S)-Lactate + Pyruvate (R10691, EC 3.7.1.26). Catalysed by 2,4-didehydro-3-deoxy-L-rhamnonate hydrolase: EXU85_24880.
epsilon-Caprolactone <=> 6-Hydroxyhexanoic acid. epsilon-Caprolactone + H2O <=> 6-Hydroxyhexanoic acid (R03751, EC 3.1.1.17). Catalysed by gluconolactonase: EXU85_00350, EXU85_07790, EXU85_26400, EXU85_30380.
LL-2,6-Diaminoheptanedioate <=> meso-2,6-Diaminoheptanedioate (R02735, EC 5.1.1.7). Catalysed by diaminopimelate epimerase: EXU85_12155.
meso-2,6-Diaminoheptanedioate <=> L-Lysine. meso-2,6-Diaminoheptanedioate <=> L-Lysine + CO2 (R00451, EC 4.1.1.20). Catalysed by diaminopimelate decarboxylase: lysA (EXU85_28515).
2-Carboxy-2,5-dihydro-5-oxofuran-2-acetate <=> 3-Carboxy-cis,cis-muconate (R03307, EC 5.5.1.2). Catalysed by 3-carboxy-cis,cis-muconate cycloisomerase: pcaB (EXU85_00815).
2-Carboxy-2,5-dihydro-5-oxofuran-2-acetate <=> 2-Oxo-2,3-dihydrofuran-5-acetate. 2-Carboxy-2,5-dihydro-5-oxofuran-2-acetate <=> 2-Oxo-2,3-dihydrofuran-5-acetate + CO2 (R03470, EC 4.1.1.44). Catalysed by 4-carboxymuconolactone decarboxylase: EXU85_18460; 3-oxoadipate enol-lactonase / 4-carboxymuconolactone decarboxylase: pcaD.
D-Allose 6-phosphate <=> D-Allulose 6-phosphate (R09030, EC 5.3.1.6). Catalysed by ribose 5-phosphate isomerase B: rpiB.
3-Hydroxy-3-(4-methylpent-3-en-1-yl)glutaryl-CoA <=> 7-Methyl-3-oxo-6-octenoyl-CoA. 3-Hydroxy-3-(4-methylpent-3-en-1-yl)glutaryl-CoA <=> 7-Methyl-3-oxo-6-octenoyl-CoA + Acetate (R08090, EC 4.1.3.4). Catalysed by hydroxymethylglutaryl-CoA lyase: EXU85_09525.
7-Methyl-3-oxo-6-octenoyl-CoA <=> 5-Methylhex-4-enoyl-CoA + Acetyl-CoA. 7-Methyl-3-oxo-6-octenoyl-CoA + CoA <=> 5-Methylhex-4-enoyl-CoA + Acetyl-CoA (R08091, EC 2.3.1.16). Catalysed by acetyl-CoA acyltransferase: EXU85_33840.
(2E)-5-Methylhexa-2,4-dienoyl-CoA <=> 3-Hydroxy-5-methylhex-4-enoyl-CoA. (2E)-5-Methylhexa-2,4-dienoyl-CoA + H2O <=> 3-Hydroxy-5-methylhex-4-enoyl-CoA (R08093, EC 4.2.1.17). Catalysed by 3-hydroxyacyl-CoA dehydrogenase / enoyl-CoA hydratase / 3-hydroxybutyryl-CoA epimerase: EXU85_32200.
3-Hydroxy-5-methylhex-4-enoyl-CoA <=> 5-Methyl-3-oxo-4-hexenoyl-CoA. 3-Hydroxy-5-methylhex-4-enoyl-CoA + NAD+ <=> 5-Methyl-3-oxo-4-hexenoyl-CoA + NADH + H+ (R08094, EC 1.1.1.35). Catalysed by 3-hydroxyacyl-CoA dehydrogenase / enoyl-CoA hydratase / 3-hydroxybutyryl-CoA epimerase: EXU85_32200.
5-Methyl-3-oxo-4-hexenoyl-CoA <=> 3-Methylcrotonyl-CoA. 5-Methyl-3-oxo-4-hexenoyl-CoA + CoA <=> 3-Methylcrotonyl-CoA + Acetyl-CoA (R08095, EC 2.3.1.16). Catalysed by acetyl-CoA acyltransferase: EXU85_33840.
O-Phospho-L-serine <=> 3-Phosphonooxypyruvate. O-Phospho-L-serine + 2-Oxoglutarate <=> 3-Phosphonooxypyruvate + L-Glutamate (R04173, EC 2.6.1.52). Catalysed by phosphoserine aminotransferase: EXU85_18490, EXU85_20970.
2,3,4,5-Tetrahydrodipicolinate <=> (2S,4S)-4-Hydroxy-2,3,4,5-tetrahydrodipicolinate. 2,3,4,5-Tetrahydrodipicolinate + NAD+ + H2O <=> (2S,4S)-4-Hydroxy-2,3,4,5-tetrahydrodipicolinate + NADH + H+ (R04198, EC 1.17.1.8). Catalysed by 4-hydroxy-tetrahydrodipicolinate reductase: dapB (EXU85_28420).
2,3,4,5-Tetrahydrodipicolinate <=> (2S,4S)-4-Hydroxy-2,3,4,5-tetrahydrodipicolinate. 2,3,4,5-Tetrahydrodipicolinate + NADP+ + H2O <=> (2S,4S)-4-Hydroxy-2,3,4,5-tetrahydrodipicolinate + NADPH + H+ (R04199, EC 1.17.1.8). Catalysed by 4-hydroxy-tetrahydrodipicolinate reductase: dapB.
Protoanemonin <=> cis-Acetylacrylate. Protoanemonin + H2O <=> cis-Acetylacrylate (R05510, EC 3.1.1.45). Catalysed by carboxymethylenebutenolidase: EXU85_17540, EXU85_34835.
2,3,4,5-Tetrahydrodipicolinate <=> N-Succinyl-2-L-amino-6-oxoheptanedioate. Succinyl-CoA + 2,3,4,5-Tetrahydrodipicolinate + H2O <=> CoA + N-Succinyl-2-L-amino-6-oxoheptanedioate (R04365, EC 2.3.1.117). Catalysed by 2,3,4,5-tetrahydropyridine-2,6-dicarboxylate N-succinyltransferase: EXU85_16905.
N-Succinyl-LL-2,6-diaminoheptanedioate <=> N-Succinyl-2-L-amino-6-oxoheptanedioate. N-Succinyl-LL-2,6-diaminoheptanedioate + 2-Oxoglutarate <=> N-Succinyl-2-L-amino-6-oxoheptanedioate + L-Glutamate (R04475, EC 2.6.1.17). Catalysed by acetylornithine/N-succinyldiaminopimelate aminotransferase: EXU85_10025.
cis-4-Carboxymethylenebut-2-en-4-olide <=> 2-Maleylacetate. cis-4-Carboxymethylenebut-2-en-4-olide + H2O <=> 2-Maleylacetate (R03893, EC 3.1.1.45). Catalysed by carboxymethylenebutenolidase: EXU85_17540, EXU85_34835.
Chloroacetaldehyde <=> Chloroacetic acid. Chloroacetaldehyde + NAD+ + H2O <=> Chloroacetic acid + NADH + H+ (R05286, EC 1.2.1.3). Catalysed by aldehyde dehydrogenase (NAD+): EXU85_17995.
trans-3-Chloroallyl aldehyde <=> trans-3-Chloroacrylic acid. trans-3-Chloroallyl aldehyde + H2O <=> trans-3-Chloroacrylic acid + 2 H+ (R05237, EC 1.2.1.3). Catalysed by aldehyde dehydrogenase (NAD+): EXU85_17995.
cis-3-Chloroallyl aldehyde <=> cis-3-Chloroacrylic acid. cis-3-Chloroallyl aldehyde + H2O <=> cis-3-Chloroacrylic acid + 2 H+ (R05238, EC 1.2.1.3). Catalysed by aldehyde dehydrogenase (NAD+): EXU85_17995.
Benzoylacetyl-CoA <=> Benzoyl-CoA. Benzoylacetyl-CoA + CoA <=> Benzoyl-CoA + Acetyl-CoA (R05506, EC 2.3.1.16). Catalysed by acetyl-CoA acyltransferase: EXU85_33840.
cis-2-Chloro-4-carboxymethylenebut-2-en-1,4-olide <=> 2-Chloromaleylacetate. cis-2-Chloro-4-carboxymethylenebut-2-en-1,4-olide + H2O <=> 2-Chloromaleylacetate (R05511, EC 3.1.1.45). Catalysed by carboxymethylenebutenolidase: EXU85_17540, EXU85_34835.
trans-4-Carboxymethylenebut-2-en-4-olide <=> 2-Maleylacetate. trans-4-Carboxymethylenebut-2-en-4-olide + H2O <=> 2-Maleylacetate (R06838, EC 3.1.1.45). Catalysed by carboxymethylenebutenolidase: EXU85_17540, EXU85_34835.
D-Mannonate <=> 2-Dehydro-3-deoxy-D-gluconate. D-Mannonate <=> 2-Dehydro-3-deoxy-D-gluconate + H2O (R05606, EC 4.2.1.8). Catalysed by mannonate dehydratase: uxuA (EXU85_13315), uxuA (EXU85_30950); mannonate dehydratase: EXU85_02030, EXU85_10635, EXU85_26685.
Ferulate <=> Feruloyl-CoA. Ferulate + CoA + ATP <=> Feruloyl-CoA + Products of ATP breakdown (R05744, EC 6.2.1.34). Catalysed by trans-feruloyl-CoA synthase: EXU85_00750.
2,5-Dichloro-carboxymethylenebut-2-en-4-olide <=> 2,5-Dichloro-4-oxohex-2-enedioate. 2,5-Dichloro-carboxymethylenebut-2-en-4-olide + H2O <=> 2,5-Dichloro-4-oxohex-2-enedioate (R06835, EC 3.1.1.45). Catalysed by carboxymethylenebutenolidase: EXU85_17540, EXU85_34835.
2-Phenylacetamide <=> Phenylacetic acid. 2-Phenylacetamide + H2O <=> Phenylacetic acid + Ammonia (R02540, EC 3.5.1.4). Catalysed by amidase: EXU85_04965, EXU85_17555, EXU85_25490, EXU85_29155.
Phenylacetonitrile <=> Phenylacetic acid. Phenylacetonitrile + 2 H2O <=> Phenylacetic acid + Ammonia (R07855, EC 3.5.5.1). Catalysed by nitrilase: EXU85_31990.
Benzonitrile <=> Benzoate. Benzonitrile + 2 H2O <=> Benzoate + Ammonia (R05591, EC 3.5.5.1). Catalysed by nitrilase: EXU85_31990.
Benzamide <=> Benzoate. Benzamide + H2O <=> Benzoate + Ammonia (R05590, EC 3.5.1.4). Catalysed by amidase: EXU85_04965, EXU85_17555, EXU85_25490, EXU85_29155.
5-Fluoromuconolactone <=> 2-Maleylacetate. 5-Fluoromuconolactone + H2O <=> 2-Maleylacetate + Hydrofluoric acid (R08120, EC 3.1.1.45). Catalysed by carboxymethylenebutenolidase: EXU85_17540, EXU85_34835.
4-Fluoromuconolactone <=> 2-Maleylacetate. 4-Fluoromuconolactone + H2O <=> 2-Maleylacetate + Hydrofluoric acid (R08121, EC 3.1.1.45). Catalysed by carboxymethylenebutenolidase: EXU85_17540, EXU85_34835.
L-Fucono-1,5-lactone <=> L-Fuconate. L-Fucono-1,5-lactone + H2O <=> L-Fuconate (R10689, EC 3.1.1.120). Catalysed by L-fucono-1,5-lactonase: EXU85_08950, EXU85_24885.
2,3,5-Trichlorodienelactone <=> 2,3,5-Trichloromaleylacetate. 2,3,5-Trichlorodienelactone + H2O <=> 2,3,5-Trichloromaleylacetate (R09136, EC 3.1.1.45). Catalysed by carboxymethylenebutenolidase: EXU85_17540, EXU85_34835.
3-Chloro-2-methyldienelactone <=> 3-Chloro-2-methylmaleylacetate. 3-Chloro-2-methyldienelactone + H2O <=> 3-Chloro-2-methylmaleylacetate (R09220, EC 3.1.1.45). Catalysed by carboxymethylenebutenolidase: EXU85_17540, EXU85_34835.
2-Chloro-5-methyl-cis-dienelactone <=> 2-Chloro-5-methylmaleylacetate. 2-Chloro-5-methyl-cis-dienelactone + H2O <=> 2-Chloro-5-methylmaleylacetate (R09222, EC 3.1.1.45). Catalysed by carboxymethylenebutenolidase: EXU85_17540, EXU85_34835.
1D-chiro-Inositol <=> 1-Keto-D-chiro-inositol. 1D-chiro-Inositol + NAD+ <=> 1-Keto-D-chiro-inositol + NADH + H+ (R09951, EC 1.1.1.369). Catalysed by myo-inositol 2-dehydrogenase / D-chiro-inositol 1-dehydrogenase: EXU85_33580.
1-Keto-D-chiro-inositol <=> 2,4,6/3,5-Pentahydroxycyclohexanone (R09952, EC 5.3.99.11). Catalysed by 2-keto-myo-inositol isomerase: EXU85_01820.
beta-L-Fucopyranose <=> L-Fucono-1,5-lactone. beta-L-Fucopyranose + NADP+ <=> L-Fucono-1,5-lactone + NADPH + H+ (R13105, EC 1.1.1.435). Catalysed by L-fucose dehydrogenase: EXU85_25560.
3,24-Dioxocholest-4-en-26-oyl-CoA <=> 3-Oxochol-4-en-24-oyl-CoA. 3,24-Dioxocholest-4-en-26-oyl-CoA + CoA <=> 3-Oxochol-4-en-24-oyl-CoA + Propanoyl-CoA (R13467, EC 2.3.1.16). Catalysed by acetyl-CoA acyltransferase: EXU85_33840.
3,22-Dioxochol-4-en-24-oyl-CoA <=> 3-Oxopregnene-20-carboxyl-CoA. 3,22-Dioxochol-4-en-24-oyl-CoA + CoA <=> 3-Oxopregnene-20-carboxyl-CoA + Acetyl-CoA (R13471, EC 2.3.1.16). Catalysed by acetyl-CoA acyltransferase: EXU85_33840.
3-[(3aS,4S,5R,7aS)-5-Hydroxy-7a-methyl-1-oxooctahydro-1H-inden-4-yl]-3-oxopropanoyl-CoA <=> (3aS,4S,5R,7aS)-5-Hydroxy-7a-methyl-1-oxooctahydro-1H-indene-4-carboxyl-CoA + Acetyl-CoA. 3-[(3aS,4S,5R,7aS)-5-Hydroxy-7a-methyl-1-oxooctahydro-1H-inden-4-yl]-3-oxopropanoyl-CoA + CoA <=> (3aS,4S,5R,7aS)-5-Hydroxy-7a-methyl-1-oxooctahydro-1H-indene-4-carboxyl-CoA + Acetyl-CoA (R13479, EC 2.3.1.16). Catalysed by acetyl-CoA acyltransferase: EXU85_33840.
9-Carboxy-6-methyl-3,7-dioxononanoyl-CoA <=> 7-Carboxy-4-methyl-5-oxoheptanoyl-CoA. 9-Carboxy-6-methyl-3,7-dioxononanoyl-CoA + CoA <=> 7-Carboxy-4-methyl-5-oxoheptanoyl-CoA + Acetyl-CoA (R13483, EC 2.3.1.16). Catalysed by acetyl-CoA acyltransferase: EXU85_33840.

## Other genes on the map
kduI (EXU85_10520): 5-dehydro-4-deoxy-D-glucuronate isomerase [K01815; EC 5.3.1.17]
EXU85_24110: (2Fe-2S)-binding protein [K04755]
EXU85_13260: cupin domain-containing protein [K26933; EC 4.2.99.25]

This pathway is Microbial metabolism in diverse environments - Spirosoma sp. KCTC 42546.
KEGG pathway spik01120

## Modules complete in this genome
Pentose phosphate pathway (Pentose phosphate cycle) (M00004)
Pentose phosphate pathway, oxidative phase, glucose-6P => ribulose-5P (M00006)
Pentose phosphate pathway, non-oxidative phase, fructose-6P => ribose-5P (M00007)
Galacturonate degradation, bacteria, galacturonate => pyruvate + glyceraldehyde-3P (M00631)

## Related pathways
Glycolysis / Gluconeogenesis; Citrate cycle (TCA cycle); Pentose phosphate pathway; Fructose and mannose metabolism; Ascorbate and aldarate metabolism; Purine metabolism; Glycine, serine and threonine metabolism; Lysine biosynthesis; Lysine degradation; Tyrosine metabolism; Phenylalanine metabolism; Chlorocyclohexane and chlorobenzene degradation; Benzoate degradation; Fluorobenzoate degradation; Phosphonate and phosphinate metabolism; Inositol phosphate metabolism; Pyruvate metabolism; Toluene degradation; Chloroalkane and chloroalkene degradation; Aminobenzoate degradation; Glyoxylate and dicarboxylate metabolism; Nitrotoluene degradation; Styrene degradation; Methane metabolism; Carbon fixation by Calvin cycle; Other carbon fixation pathways; Vitamin B6 metabolism; Nicotinate and nicotinamide metabolism; Pinene, camphor and geraniol degradation; Nitrogen metabolism; Sulfur metabolism; Caprolactam degradation
